Cardiolipin Biosynthesis CL(20:5(5Z,8Z,11Z,14Z,17Z)/20:2(11Z,14Z)/22:6(4Z,7Z,10Z,13Z,16Z,19Z)/22:6(4Z,7Z,10Z,13Z,16Z,19Z)) (SMP0713512)

Organism: Rattus norvegicus
Category: Metabolite Pathway / Metabolic

Summary:
Cardiolipin (CL) is an important component of the inner mitochondrial membrane where it constitutes about 20% of the total lipid composition. It is essential for the optimal function of numerous enzymes that are involved in mitochondrial energy metabolism (Wikipedia). Cardiolipin biosynthesis occurs mainly in the mitochondria, but there also exists an alternative synthesis route for CDP-diacylglycerol that takes place in the endoplasmic reticulum. This second route may supplement this pathway. All membrane-localized enzymes are coloured dark green in the image. First, dihydroxyacetone phosphate (or glycerone phosphate) from glycolysis is used by the cytosolic enzyme glycerol-3-phosphate dehydrogenase [NAD(+)] to synthesize sn-glycerol 3-phosphate. Second, the mitochondrial outer membrane enzyme glycerol-3-phosphate acyltransferase esterifies an acyl-group to the sn-1 position of sn-glycerol 3-phosphate to form 1-acyl-sn-glycerol 3-phosphate (lysophosphatidic acid or LPA). Third, the enzyme 1-acyl-sn-glycerol-3-phosphate acyltransferase converts LPA into phosphatidic acid (PA or 1,2-diacyl-sn-glycerol 3-phosphate) by esterifying an acyl-group to the sn-2 position of the glycerol backbone. PA is then transferred to the inner mitochondrial membrane to continue cardiolipin synthesis. Fourth, magnesium-dependent phosphatidate cytidylyltransferase catalyzes the conversion of PA into CDP-diacylglycerol. Fifth, CDP-diacylglycerol--glycerol-3-phosphate 3-phosphatidyltransferase synthesizes phosphatidylglycerophosphate (PGP). Sixth, phosphatidylglycerophosphatase and protein-tyrosine phosphatase dephosphorylates PGP to form phosphatidylglycerol (PG). Last, cardiolipin synthase catalyzes the synthesis of cardiolipin by transferring a phosphatidyl group from a second CDP-diacylglycerol to PG. It requires a divalent metal cation cofactor.

References:
PMID 15057822, PMID 22673903, PMID 15489334, PMID 15632090